One subsystem of PlantCoreMetabolism v1.3.0 (NAMlab/PlantEd), a genome-scale metabolic model of an organism or community that the file does not name: 6 reactions.

reaction | equation | compartment | EC | gene rule | PMID
GAPOXNPHOSPHN-RXN:Glyceraldehyde 3-phosphate dehydrogenase (phosphorylating) | GAP + NAD + Pi <-> 1.3 H+ + NADH + DPG | cytoplasm | 1.2.1.12 | - | -
GAPOXNPHOSPHN-RXN:Glyceraldehyde 3-phosphate dehydrogenase (phosphorylating) | GAP + Pi + NAD <-> H+ + NADH + DPG | plastid | 1.2.1.12 | - | -
GAPOXNPHOSPHN-RXN:Glyceraldehyde 3-phosphate dehydrogenase (phosphorylating) | GAP + NAD + Pi <-> DPG + 1.3 H+ + NADH | cytoplasm | 1.2.1.12 | - | -
GAPOXNPHOSPHN-RXN:Glyceraldehyde 3-phosphate dehydrogenase (phosphorylating) | GAP + Pi + NAD <-> H+ + NADH + DPG | plastid | 1.2.1.12 | - | -
GAPOXNPHOSPHN-RXN:Glyceraldehyde 3-phosphate dehydrogenase (phosphorylating) | GAP + NAD + Pi <-> DPG + 1.3 H+ + NADH | cytoplasm | 1.2.1.12 | - | -
GAPOXNPHOSPHN-RXN:Glyceraldehyde 3-phosphate dehydrogenase (phosphorylating) | GAP + Pi + NAD <-> H+ + NADH + DPG | plastid | 1.2.1.12 | - | -

Subsystem: glycolysisI, gluconeogenesis, glycolysisIV(plantcytosol), formaldehydeassimilationIII(dihydroxyacetonecycle)